Propanoate metabolism in Lactobacillus acetotolerans
Subsystem of Lactobacillus acetotolerans strain UBA5470 (Tjmoutinho/Lactobacillus), a genome-scale metabolic model of Lactobacillus acetotolerans. It holds 4 reactions and 5 genes.
The model file names no subsystems; reactions are grouped by the subsystem or pathway that their identifiers have in BiGG, VMH, KEGG or MetaCyc, so a group may be only a fragment of its pathway.

- Pyruvate + Malonyl-CoA <-> Acetyl-CoA + Oxaloacetate in the cytosol. Malonyl-CoA:pyruvate carboxytransferase (EC 2.1.3.1), encoded by 1600_._26_._peg_._264.
- Pyruvate + D-methylmalonyl-CoA <-> Oxaloacetate + Propionyl-CoA in the cytosol. (S)-2-Methyl-3-oxopropanoyl-CoA:pyruvate carboxyltransferase (EC 2.1.3.1), encoded by 1600_._26_._peg_._264.
- Phosphate + Propionyl-CoA <-> CoA + Propionyl phosphate in the cytosol. propanoyl-CoA:phosphate propanoyltransferase (EC 2.3.1.-, 2.3.1.222, 2.3.1.8), encoded by 1600_._26_._peg_._672.
- NAD + 2-Hydroxybutyrate <-> NADH + H+ + 2-Oxobutyrate in the cytosol. 2-Hydroxybutyrate:NAD+ oxidoreductase (EC 1.1.1.27), encoded by 1600_._26_._peg_._1105 or 1600_._26_._peg_._288 or 1600_._26_._peg_._571.